De Novo Triacylglycerol Biosynthesis TG(16:1(9Z)/16:1(9Z)/22:1(13Z)) (SMP0065489, PW066499)

Organism: Mus musculus
Category: Metabolite Pathway / Metabolic
Propagated by homology from SMP0021321

Reactions:
1. NADH + Dihydroxyacetone phosphate + Hydrogen Ion => NAD + Glycerol 3-phosphate; catalysed by Glycerol-3-phosphate dehydrogenase [NAD(+)], cytoplasmic (Gpd1)
2. Palmitoleyl-CoA + Glycerol 3-phosphate => Coenzyme A + LPA(16:1(9Z)/0:0); catalysed by Glycerol-3-phosphate acyltransferase 1, mitochondrial (Gpam)
3. Transport: LPA(16:1(9Z)/0:0) [Mitochondrial Outer Membrane] => LPA(16:1(9Z)/0:0) [Endoplasmic Reticulum Membrane]
4. LPA(16:1(9Z)/0:0) + Palmitoleyl-CoA => Coenzyme A + PA(16:1(9Z)/16:1(9Z)); catalysed by 1-acyl-sn-glycerol-3-phosphate acyltransferase beta (Agpat2)
5. Water + PA(16:1(9Z)/16:1(9Z)) => DG(16:1(9Z)/16:1(9Z)/0:0) + Phosphate; catalysed by Phosphatidate phosphatase LPIN1 (Lpin1)
6. DG(16:1(9Z)/16:1(9Z)/0:0) + Erucoyl-CoA => Coenzyme A + TG(16:1(9Z)/16:1(9Z)/22:1(13Z)); catalysed by Diacylglycerol O-acyltransferase 1 (Dgat1)

Linked pathways:
Glycolysis via Dihydroxyacetone phosphate

Proteins:
Diacylglycerol O-acyltransferase 1 (Dgat1, Q9Z2A7); Glycerol-3-phosphate acyltransferase 1, mitochondrial (Gpam, Q61586); Phosphatidate phosphatase LPIN1 (Lpin1, Q91ZP3); 1-acyl-sn-glycerol-3-phosphate acyltransferase beta (Agpat2, Q8K3K7); Glycerol-3-phosphate dehydrogenase [NAD(+)], cytoplasmic (Gpd1, P13707)

Metabolites:
Coenzyme A; DG(16:1(9Z)/16:1(9Z)/0:0); Dihydroxyacetone phosphate; Erucoyl-CoA; Glycerol 3-phosphate; Hydrogen Ion; LPA(16:1(9Z)/0:0); NAD; NADH; PA(16:1(9Z)/16:1(9Z)); Palmitoleyl-CoA; Phosphate; TG(16:1(9Z)/16:1(9Z)/22:1(13Z)); Water

Description:
A triglyceride (TG, triacylglycerol, TAG, or triacylglyceride) is an ester derived from glycerol and three fatty acids. Triglycerides are the main constituents of body fat in humans and other animals, as well as vegetable fat. They are also present in the blood to enable the bidirectional transference of adipose fat and blood glucose from the liver, and are a major component of human skin oils (Wikipedia). De novo biosynthesis of triglycerides is also known as the phosphatidic acid pathway, and it is mainly associated with the liver and adipose tissue. All membrane-localized enzymes are coloured dark green in the image. First, dihydroxyacetone phosphate (or glycerone phosphate) from glycolysis is used by the cytosolic enzyme glycerol-3-phosphate dehydrogenase [NAD(+)] to synthesize sn-glycerol 3-phosphate. Second, the mitochondrial outer membrane enzyme glycerol-3-phosphate acyltransferase esterifies an acyl-group to the sn-1 position of sn-glycerol 3-phosphate to form 1-acyl-sn-glycerol 3-phosphate (lysophosphatidic acid or LPA). The next three steps are localized to the endoplasmic reticulum membrane. The enzyme 1-acyl-sn-glycerol-3-phosphate acyltransferase converts LPA into phosphatidic acid (1,2-diacyl-sn-glycerol 3-phosphate) by esterifying an acyl-group to the sn-2 position of the glycerol backbone. Next, magnesium-dependent phosphatidate phosphatase catalyzes the conversion of phosphatidic acid into diacylglycerol. Last, the enzyme diacylglycerol O-acyltransferase synthesizes triacylglycerol from diacylglycerol and a fatty acyl-CoA.

References:
PMID 8944226, PMID 3027100, PMID 3755721, PMID 3015943, PMID 11792863, PMID 11138012, PMID 16141072